# Cardiolipin Biosynthesis CL(16:0/16:0/20:4(5Z,8Z,11Z,14Z)/20:4(5Z,8Z,11Z,14Z)) (SMP0027020, PW027897)

Organism: Homo sapiens
Category: Metabolite Pathway / Metabolic

## Description
Cardiolipin (CL) is an important component of the inner mitochondrial membrane where it constitutes about 20% of the total lipid composition. It is essential for the optimal function of numerous enzymes that are involved in mitochondrial energy metabolism. (Wikipedia) Cardiolipin biosynthesis occurs mainly in the mitochondria, but there also exists an alternative synthesis route for CDP-diacylglycerol that takes place in the endoplasmic reticulum. This second route may supplement this pathway. All membrane-localized enzymes are coloured dark green in the image. First, dihydroxyacetone phosphate (or glycerone phosphate) from glycolysis is used by the cytosolic enzyme glycerol-3-phosphate dehydrogenase [NAD(+)] to synthesize sn-glycerol 3-phosphate. Second, the mitochondrial outer membrane enzyme glycerol-3-phosphate acyltransferase esterifies an acyl-group to the sn-1 position of sn-glycerol 3-phosphate to form 1-acyl-sn-glycerol 3-phosphate (lysophosphatidic acid or LPA). Third, the enzyme 1-acyl-sn-glycerol-3-phosphate acyltransferase converts LPA into phosphatidic acid (PA or 1,2-diacyl-sn-glycerol 3-phosphate) by esterifying an acyl-group to the sn-2 position of the glycerol backbone. PA is then transferred to the inner mitochondrial membrane to continue cardiolipin synthesis. Fourth, magnesium-dependent phosphatidate cytidylyltransferase catalyzes the conversion of PA into CDP-diacylglycerol. Fifth, CDP-diacylglycerol--glycerol-3-phosphate 3-phosphatidyltransferase synthesizes phosphatidylglycerophosphate (PGP). Sixth, phosphatidylglycerophosphatase and protein-tyrosine phosphatase dephosphorylates PGP to form phosphatidylglycerol (PG). Last, cardiolipin synthase catalyzes the synthesis of cardiolipin by transferring a phosphatidyl group from a second CDP-diacylglycerol to PG. It requires a divalent metal cation cofactor.

## Reactions and transport
1. NADH + Dihydroxyacetone phosphate + Hydrogen Ion => NAD + Glycerol 3-phosphate; catalysed by Glycerol-3-phosphate dehydrogenase [NAD(+)], cytoplasmic (GPD1)
2. Palmityl-CoA + Glycerol 3-phosphate => Coenzyme A + LPA(16:0/0:0); catalysed by Glycerol-3-phosphate acyltransferase 1, mitochondrial (GPAM)
3. Palmityl-CoA + LPA(16:0/0:0) => Coenzyme A + PA(16:0/16:0); catalysed by 1-acyl-sn-glycerol-3-phosphate acyltransferase epsilon (AGPAT5)
4. Cytidine triphosphate + PA(16:0/16:0) => Pyrophosphate + CDP-DG(16:0/16:0); catalysed by Phosphatidate cytidylyltransferase 2 (CDS2); EC 2.7.7.41
5. Glycerol 3-phosphate + CDP-DG(16:0/16:0) => Cytidine monophosphate + PGP(16:0/16:0); catalysed by CDP-diacylglycerol--glycerol-3-phosphate 3-phosphatidyltransferase, mitochondrial (PGS1); EC 2.7.8.5
6. Water + PGP(16:0/16:0) => PG(16:0/16:0) + Phosphate; catalysed by Phosphatidylglycerophosphatase and protein-tyrosine phosphatase 1 (PTPMT1)
7. PG(16:0/16:0) + CDP-DG(20:4(5Z,8Z,11Z,14Z)/20:4(5Z,8Z,11Z,14Z)) => Cytidine monophosphate + CL(16:0/16:0/20:4(5Z,8Z,11Z,14Z)/20:4(5Z,8Z,11Z,14Z)); catalysed by Cardiolipin synthase (CRLS1)

## Linked pathways
Glycolysis via Dihydroxyacetone phosphate

## Proteins
Phosphatidate cytidylyltransferase 2 (CDS2, O95674); Cardiolipin synthase (CRLS1, Q9UJA2); CDP-diacylglycerol--glycerol-3-phosphate 3-phosphatidyltransferase, mitochondrial (PGS1, Q32NB8); Glycerol-3-phosphate acyltransferase 1, mitochondrial (GPAM, Q9HCL2); Glycerol-3-phosphate dehydrogenase [NAD(+)], cytoplasmic (GPD1, P21695); Phosphatidylglycerophosphatase and protein-tyrosine phosphatase 1 (PTPMT1, Q8WUK0); 1-acyl-sn-glycerol-3-phosphate acyltransferase epsilon (AGPAT5, Q9NUQ2)

## Metabolites
CDP-DG(16:0/16:0); CDP-DG(20:4(5Z,8Z,11Z,14Z)/20:4(5Z,8Z,11Z,14Z)); CL(16:0/16:0/20:4(5Z,8Z,11Z,14Z)/20:4(5Z,8Z,11Z,14Z)); Coenzyme A; Cytidine monophosphate; Cytidine triphosphate; Dihydroxyacetone phosphate; Glycerol 3-phosphate; Hydrogen Ion; LPA(16:0/0:0); NAD; NADH; PA(16:0/16:0); PG(16:0/16:0); PGP(16:0/16:0); Palmityl-CoA; Phosphate; Pyrophosphate; Water

## References
PMID 16678169, PMID 21173190, PMID 22409430, PMID 18238778, PMID 16460752, PMID 24549054, PMID 7772607, PMID 14702039, PMID 17974005